GLN transport in Acinetobacter baumannii strain 470.2674
Subsystem of iCN718 strain model 470.2674, a genome-scale metabolic model of Acinetobacter baumannii strain 470.2674. It holds 3 reactions.

1. L-glutamine transport via diffusion (GLNt)
   L-Glutamine [extracellular space] → L-Glutamine [cytosol]

2. L-glutamine transport via ABC system (GLNabc), EC 3.6.3.21
   ATP C10H12N5O13P3 [cytosol] + L-Glutamine [extracellular space] + H2O [cytosol] → ADP C10H12N5O10P2 [cytosol] + L-Glutamine [cytosol] + H+ [cytosol] + Phosphate [cytosol]

3. L glutamine reversible transport via proton symport (GLNt2r)
   L-Glutamine [extracellular space] + H+ [extracellular space] → L-Glutamine [cytosol] + H+ [cytosol]